One subsystem of AGORA 1.03 Lactobacillus ruminis ATCC 25644, a genome-scale metabolic model of Lactobacillus ruminis ATCC 25644: 9 reactions and 10 genes.

reaction | equation | compartment | EC | gene rule | PMID
3-deoxy-D-arabino-heptulosonate 7-phosphate synthetase | D-Erythrose 4-phosphate + Water + Phosphoenolpyruvate => 2-Dehydro-3-deoxy-D-arabino-heptonate 7-phosphate + hydrogenphosphate | cytosol | 2.5.1.54 | 525362.3.peg.1901 | -
3-dehydroquinate synthase | 2-Dehydro-3-deoxy-D-arabino-heptonate 7-phosphate => 3-Dehydroquinate + hydrogenphosphate | cytosol | 4.2.3.4 | 525362.3.peg.1902 | -
3-dehydroquinate dehydratase, irreversible | 3-Dehydroquinate => 3-Dehydroshikimate + Water | cytosol | 4.2.1.10 | 525362.3.peg.1860 | -
shikimate dehydrogenase | 3-Dehydroshikimate + proton + Nicotinamide adenine dinucleotide phosphate - reduced <=> Nicotinamide adenine dinucleotide phosphate + Shikimate | cytosol | 1.1.1.25, 1.1.1.282 | 525362.3.peg.1859 | -
shikimate kinase | ATP + Shikimate => ADP + proton + Shikimate 5-phosphate | cytosol | 2.7.1.71 | 525362.3.peg.435 | -
3-phosphoshikimate 1-carboxyvinyltransferase | Phosphoenolpyruvate + Shikimate 5-phosphate <=> 5-O-(1-Carboxyvinyl)-3-phosphoshikimate + hydrogenphosphate | cytosol | 2.5.1.19 | 525362.3.peg.437 | -
chorismate synthase | 5-O-(1-Carboxyvinyl)-3-phosphoshikimate => chorismate + hydrogenphosphate | cytosol | 4.2.3.5 | 525362.3.peg.439 | -
L-arogenate:2-oxoglutarate aminotransferase | L-Arogenate + Oxaloacetate <=> L-aspartate(1-) + Prephenate | cytosol | - | 525362.3.peg.1761 or 525362.3.peg.195 | -
Phenylalanine Transaminase | 2-Oxoglutarate + L-phenylalanine <=> L-glutamate(1-) + keto-phenylpyruvate | cytosol | 2.6.1.1, 2.6.1.5, 2.6.1.57 | 525362.3.peg.29 or 525362.3.peg.195 or 525362.3.peg.1761 | -

Genes: 525362.3.peg.439, 525362.3.peg.1901, 525362.3.peg.1902, 525362.3.peg.1860, 525362.3.peg.1761, 525362.3.peg.195, 525362.3.peg.29, 525362.3.peg.437, 525362.3.peg.1859, 525362.3.peg.435

Subsystem: Phenylalanine metabolism